Pathway: Nitrogen cycle - Solidesulfovibrio carbinolicus
KEGG pathway dcb01310
Organism: Solidesulfovibrio carbinolicus (Prokaryotes > Bacteria > Thermodesulfobacteriota > Solidesulfovibrio)
The steps and any description are KEGG's general ones. This genome's genes are matched to them by orthology.
Class: Pathway map

This map is essentially the same as map00910 Nitrogen metabolism, but an emphasis here is how chemical compounds are transformed as a biogeochemical cycle and how different microorganisms are involved in specific transformation processes represented by KEGG module M numbers. They include: nitrogen fixation of converting atmospheric nitrogen to ammonia by diazotrophs, such as Rhizobium and Klebsiella, nitrification or oxidation of ammonia to nitrite and nitrate by denitrifying bacteria, such as Nitrosospira, denitrification or reduction of nitrate ultimately to molecular nitrogen by denitrifying bacteria, such as Pseudomonas, dissimilatory nitrate reduction from nitrate to ammonia by many bacteria including Enterobacteria, and annamox or anaerobic ammonium oxidation for conversion of nitrite and ammonium ion directly to molecular nitrogen by certain Planctomycetota. In the nitrogen cycle, eukaryotes are involved only in the energy-consuming assimilatory nitrate reduction. More details of organism groups responsible for each transformation step can be viewed from Taxonomy mapping.

Reactions:
Nitrogen => Ammonia. 16 ATP + Nitrogen + 8 Reduced ferredoxin + 8 H+ + 16 H2O <=> 16 Orthophosphate + 16 ADP + 8 Oxidized ferredoxin + 2 Ammonia + Hydrogen (R05185, EC 1.18.6.1). Catalysed by nitrogenase molybdenum-iron protein alpha chain: nifD (C3Y92_09815); nitrogenase iron protein NifH: nifH (C3Y92_09830); nitrogenase molybdenum-iron protein beta chain: nifK (C3Y92_09810).
Nitrite => Ammonia. Ammonia + 2 H2O + 6 Ferricytochrome c <=> Nitrite + 6 Ferrocytochrome c + 6 H+ (R05712, EC 1.7.2.2). Catalysed by nitrite reductase (cytochrome c-552): C3Y92_17155; cytochrome c nitrite reductase small subunit: nrfH (C3Y92_17160).

Modules complete in this genome:
Nitrogen fixation, nitrogen => ammonia (M00175)
